Pentose and glucuronate interconversions in Eutrema salsugineum
Subsystem of Eutrema_salsugineum_SEED_model (dengxiao01/model_contorl), a genome-scale metabolic model of Eutrema salsugineum. It holds 4 reactions and 10 genes.
The model file names no subsystems; reactions are grouped by the subsystem or pathway that their identifiers have in BiGG, VMH, KEGG or MetaCyc, so a group may be only a fragment of its pathway.

1. UTP:alpha-D-glucose-1-phosphate uridylyltransferase, EC 2.7.7.9
   UTP + Glucose-1-phosphate ⇌ PPi + UDP-glucose  (cytosol_0)
   Genes: Thhalv10013449m or Thhalv10020665m

2. UDP glucose NAD plus 6 oxidoreductase, EC 1.1.1.22
   H2O + 2 NAD + UDP-glucose ⇌ 2 NADH + 3 H+ + UDPglucuronate  (cytosol_0)
   Genes: Thhalv10027800m or Thhalv10004110m or Thhalv10013414m or Thhalv10010007m

3. UTP:1-phospho-alpha-D-glucuronate uridylyltransferase, EC 2.7.7.44
   UTP + 1-Phospho-alpha-D-glucuronate ⇌ PPi + UDPglucuronate  (cytosol_0)
   Genes: Thhalv10016553m or Thhalv10000457m

4. ATP:D-glucuronate 1-phosphotransferase, EC 2.7.1.43
   ATP + beta-D-Glucuronic acid → ADP + H+ + 1-Phospho-alpha-D-glucuronate  (cytosol_0)
   Genes: Thhalv10020980m or Thhalv10013912m

Genes: Thhalv10027800m, Thhalv10004110m, Thhalv10013414m, Thhalv10010007m, Thhalv10013449m, Thhalv10020665m, Thhalv10016553m, Thhalv10000457m, Thhalv10020980m, Thhalv10013912m